De Novo Triacylglycerol Biosynthesis TG(i-24:0/i-24:0/i-22:0) (PW168088)

Organism: Bos taurus
Category: Metabolic
Propagated by homology from PW044224

Summary
A triglyceride (TG, triacylglycerol, TAG, or triacylglyceride) is an ester derived from glycerol and three fatty acids. Triglycerides are the main constituents of body fat in humans and other animals, as well as vegetable fat. They are also present in the blood to enable the bidirectional transference of adipose fat and blood glucose from the liver, and are a major component of human skin oils. (Wikipedia) De novo biosynthesis of triglycerides is also known as the phosphatidic acid pathway, and it is mainly associated with the liver and adipose tissue. All membrane-localized enzymes are coloured dark green in the image. First, dihydroxyacetone phosphate (or glycerone phosphate) from glycolysis is used by the cytosolic enzyme glycerol-3-phosphate dehydrogenase [NAD(+)] to synthesize sn-glycerol 3-phosphate. Second, the mitochondrial outer membrane enzyme glycerol-3-phosphate acyltransferase esterifies an acyl-group to the sn-1 position of sn-glycerol 3-phosphate to form 1-acyl-sn-glycerol 3-phosphate (lysophosphatidic acid or LPA). The next three steps are localized to the endoplasmic reticulum membrane. The enzyme 1-acyl-sn-glycerol-3-phosphate acyltransferase converts LPA into phosphatidic acid (1,2-diacyl-sn-glycerol 3-phosphate) by esterifying an acyl-group to the sn-2 position of the glycerol backbone. Next, magnesium-dependent phosphatidate phosphatase catalyzes the conversion of phosphatidic acid into diacylglycerol. Last, the enzyme diacylglycerol O-acyltransferase synthesizes triacylglycerol from diacylglycerol and a fatty acyl-CoA.

Reactions among these elements
1. Dihydroxyacetone phosphate + NADH => Glycerol 3-phosphate + NAD; catalysed by Glycerol-3-phosphate dehydrogenase [NAD(+)], cytoplasmic (GPD1)
2. Isotetracosanoyl-CoA + Glycerol 3-phosphate => Coenzyme A + LysoPA(i-24:0/0:0); catalysed by Glycerol-3-phosphate acyltransferase (GNPAT)
3. LysoPA(i-24:0/0:0) + Isotetracosanoyl-CoA => Coenzyme A + PA(i-24:0/i-24:0); catalysed by 1-Acyl-sn-glycerol-3-phosphate acyltransferase (AGPAT1)
4. PA(i-24:0/i-24:0) + Water => DG(i-24:0/i-24:0/0:0) + Phosphate; catalysed by Phosphatidate phosphatase
5. DG(i-24:0/i-24:0/0:0) + Isodocosanoyl-CoA => TG(i-24:0/i-24:0/i-22:0) + Coenzyme A; catalysed by Diacylglycerol O-acyltransferase

Proteins
Glycerol-3-phosphate dehydrogenase [NAD(+)], cytoplasmic (GPD1, Q5EA88); Glycerol-3-phosphate dehydrogenase [NAD(+)], cytoplasmic (GPD1, Q2HJE6); Glycerol-3-phosphate acyltransferase; 1-acyl-sn-glycerol-3-phosphate acyltransferase

Genes in the diagram
GPAM, AGPAT1, LPIN1, DGAT1

Metabolites
Coenzyme A; DG(i-24:0/i-24:0/0:0); Dihydroxyacetone phosphate; Glycerol 3-phosphate; Hydrogen Ion; Isodocosanoyl-CoA; Isotetracosanoyl-CoA; LysoPA(i-24:0/0:0); NAD; NADH; PA(i-24:0/i-24:0); Phosphate; TG(i-24:0/i-24:0/i-22:0); Water